One subsystem of P3_C11 (Mvgnu/glyclact), a genome-scale metabolic model of an organism or community that the file does not name: 6 reactions and 4 genes.
The model file names no subsystems; reactions are grouped by the subsystem or pathway that their identifiers have in BiGG, VMH, KEGG or MetaCyc, so a group may be only a fragment of its pathway.

1. Se-Adenosylselenohomocysteine hydrolase, EC 3.3.1.1
   H2O + Se-Adenosylselenohomocysteine => Adenosine + Selenohomocysteine  (cytosol)
   Genes: FEBAMMCA_01560
   MetaNetX MNXR104302

2. Se-Adenosylselenohomocysteine hydrolase, EC 3.3.1.1
   H2O + Se-Adenosylselenohomocysteine <=> Adenosine + Selenohomocysteine  (cytosol)
   MetaNetX MNXR104302

3. Selenate adenylyltransferase, EC 2.7.7.4
   ATP + H+ + Selenate => Adenylylselenate + Diphosphate  (cytosol)
   Genes: FEBAMMCA_01423
   MetaNetX MNXR104310

4. Adenylyl-selenate kinase, EC 2.7.1.25
   Adenylylselenate + ATP => 3'-Phosphoadenylylselenate + ADP + H+  (cytosol)
   Genes: FEBAMMCA_01423
   MetaNetX MNXR95491

5. O3-Acetyl-L-serine acetate-lyase (adding hydrogen sulfide), cytosol, EC 2.5.1.47
   O-Acetyl-L-serine + Selenide => Acetate + Selenocysteine  (cytosol)
   KEGG R03601; MetaNetX MNXR95414

6. Selenocysteine lyase (nadph)
   Nicotinamide adenine dinucleotide phosphate - reduced + Selenocysteine => L-Alanine + Nicotinamide adenine dinucleotide phosphate + Selenide  (cytosol)
   Genes: FEBAMMCA_01226 or FEBAMMCA_01780
   MetaNetX MNXR104313

Subsystem: Selenoamino acid metabolism